One subsystem of AGORA2 Lactobacillus acidophilus NCFM, a genome-scale metabolic model of Lactobacillus acidophilus NCFM, version 2.01: 10 reactions and 8 genes.
Reactions are grouped by the subsystem they have in other AGORA2 strains.

1. L-2-amino-3-oxobutanoate decarboxylation (spontaneous), EC 1.1.1.381
   L-2-amino-3-oxobutanoic acid + H+ → ammonioacetone + CO2  (cytoplasm)

2. aspartate kinase, irreversible
   L-aspartate + ATP → 4-Phospho-L-aspartate + ADP  (cytoplasm)
   Genes: 272621.20.peg.1170 or 272621.20.peg.824

3. aspartate-semialdehyde dehydrogenase, EC 1.2.1.11
   L-Aspartate 4-semialdehyde + NADP+ + phosphate ⇌ 4-Phospho-L-aspartate + H+ + NADPH  (cytoplasm)
   Genes: 272621.20.peg.831

4. Glycine Hydroxymethyltransferase, Reversible, EC 2.1.2.1
   L-serine + 5,6,7,8-Tetrahydrofolate ⇌ Glycine + H2O + 5,10-Methylenetetrahydrofolate  (cytoplasm)
   Genes: 272621.20.peg.250

5. glycerate dehydrogenase, EC 1.1.1.29
   H+ + 3-hydroxypyruvate + NADH ⇌ D-glycerate + NAD+  (cytoplasm)
   Genes: 272621.20.peg.908

6. Glycerate dehydrogenase (NADP), EC 1.1.1.79, 1.1.1.81
   H+ + 3-hydroxypyruvate + NADPH ⇌ D-glycerate + NADP+  (cytoplasm)
   Genes: 272621.20.peg.908

7. homoserine dehydrogenase (NADH), EC 1.1.1.3
   L-homoserine + NAD+ ⇌ L-Aspartate 4-semialdehyde + H+ + NADH  (cytoplasm)
   Genes: 272621.20.peg.1168

8. homoserine dehydrogenase (NADPH), EC 1.1.1.3
   L-homoserine + NADP+ ⇌ L-Aspartate 4-semialdehyde + H+ + NADPH  (cytoplasm)
   Genes: 272621.20.peg.1168

9. homoserine kinase, EC 2.7.1.39
   ATP + L-homoserine → ADP + H+ + O-phosphonato-L-homoserine(2-)  (cytoplasm)
   Genes: 272621.20.peg.1167

10. Threonine Synthase, EC 4.2.3.1
   H2O + O-phosphonato-L-homoserine(2-) → phosphate + L-threonine  (cytoplasm)
   Genes: 272621.20.peg.1169

Genes: 272621.20.peg.831, 272621.20.peg.1170, 272621.20.peg.824, 272621.20.peg.250, 272621.20.peg.908, 272621.20.peg.1168, 272621.20.peg.1167, 272621.20.peg.1169

Subsystem: Glycine, serine, alanine, and threonine metabolism